filtered-Reactions.tbl (DriesClose/Validation-PaRMMoSaHN): sitosterol degradation to androstenedione
Organism: an organism or community that the file does not name
22 reactions and 2 genes.

1. Succinyl-CoA:acetyl-CoA C-acyltransferase (rxn00598_c0), EC 2.3.1.9, 2.3.1.16
   CoA + 3-Oxoadipyl-CoA → Acetyl-CoA + Succinyl-CoA  (cytosol)
   Genes: EGBHEG_13825 or EGBHEG_24725
   KEGG R00829; MetaNetX MNXR94967

2. acetyl-CoA:propanoyl-CoA 2-C-acetyltransferase (rxn00676_c0), EC 2.3.1.9, 2.3.1.16
   Acetyl-CoA + Propionyl-CoA ⇌ CoA + 2-Methylacetoacetyl-CoA  (cytosol)
   Genes: EGBHEG_13825 or EGBHEG_24725
   KEGG R00927; MetaNetX MNXR95195

3. butanoyl-CoA:acetyl-CoA C-butanoyltransferase (rxn00874_c0), EC 2.3.1.9, 2.3.1.16
   Acetyl-CoA + Butyryl-CoA ⇌ CoA + 3-Oxohexanoyl-CoA  (cytosol)
   Genes: EGBHEG_13825 or EGBHEG_24725
   KEGG R01177; MetaNetX MNXR95196

4. Octanoyl-CoA:acetyl-CoA C-acyltransferase (rxn02680_c0), EC 2.3.1.9, 2.3.1.16
   Acetyl-CoA + Octanoyl-CoA ⇌ CoA + 3-Oxodecanoyl-CoA  (cytosol)
   Genes: EGBHEG_13825 or EGBHEG_24725
   KEGG R03778; MetaNetX MNXR95198

5. myristoyl-CoA:acetylCoA C-myristoyltransferase (rxn02804_c0), EC 2.3.1.9, 2.3.1.16
   Acetyl-CoA + Myristoyl-CoA ⇌ CoA + 3-Oxopalmitoyl-CoA  (cytosol)
   Genes: EGBHEG_13825 or EGBHEG_24725
   KEGG R03991; MetaNetX MNXR95203

6. Decanoyl-CoA:acetyl-CoA C-acyltransferase (rxn03243_c0), EC 2.3.1.9, 2.3.1.16
   Acetyl-CoA + Decanoyl-CoA ⇌ CoA + 3-Oxododecanoyl-CoA  (cytosol)
   Genes: EGBHEG_13825 or EGBHEG_24725
   KEGG R04742; MetaNetX MNXR95200

7. Hexanoyl-CoA:acetyl-CoA C-acyltransferase (rxn03248_c0), EC 2.3.1.9, 2.3.1.16
   Acetyl-CoA + Hexanoyl-CoA ⇌ CoA + 3-Oxooctanoyl-CoA  (cytosol)
   Genes: EGBHEG_13825 or EGBHEG_24725
   KEGG R04747; MetaNetX MNXR109092

8. rxn03796 (rxn03796_c0), EC 2.3.1.9, 2.3.1.16
   CoA + Benzoyl acetyl-CoA ⇌ H+ + Acetyl-CoA + Benzoyl-CoA  (cytosol)
   Genes: EGBHEG_13825 or EGBHEG_24725
   KEGG R05506; MetaNetX MNXR109642

9. Acyl-CoA:acetyl-CoA C-acyltransferase (rxn05831_c0), EC 2.3.1.9, 2.3.1.16
   Acetyl-CoA + Acyl-CoA ⇌ CoA + 3-Oxoacyl-CoA  (cytosol)
   Genes: EGBHEG_13825 or EGBHEG_24725
   KEGG R00391; MetaNetX MNXR100928

10. Lauroyl-CoA:acetyl-CoA C-acyltransferase (rxn06510_c0), EC 2.3.1.9, 2.3.1.16
   Acetyl-CoA + Lauroyl-CoA ⇌ CoA + 3-Oxotetradecanoyl-CoA  (cytosol)
   Genes: EGBHEG_13825 or EGBHEG_24725
   KEGG R03858; MetaNetX MNXR95201

11. rxn07681 (rxn07681_c0), EC 2.3.1.9, 2.3.1.16
   Acetyl-CoA + OPC6-CoA ⇌ CoA + 3-Oxo-OPC8-CoA  (cytosol)
   Genes: EGBHEG_13825 or EGBHEG_24725
   KEGG R07891; MetaNetX MNXR111474

12. rxn07685 (rxn07685_c0), EC 2.3.1.9, 2.3.1.16
   Acetyl-CoA + OPC4-CoA ⇌ CoA + 3-Oxo-OPC6-CoA  (cytosol)
   Genes: EGBHEG_13825 or EGBHEG_24725
   KEGG R07895; MetaNetX MNXR111478

13. rxn07689 (rxn07689_c0), EC 2.3.1.9, 2.3.1.16
   Acetyl-CoA + (+)-7-Isojasmonic acid CoA ⇌ CoA + 3-Oxo-OPC4-CoA  (cytosol)
   Genes: EGBHEG_13825 or EGBHEG_24725
   KEGG R07899; MetaNetX MNXR111482

14. rxn07727 (rxn07727_c0), EC 2.3.1.9, 2.3.1.16
   Acetyl-CoA + (4Z,7Z,10Z,13Z,16Z,19Z)-Docosahexaenoyl-CoA ⇌ CoA + (6Z,9Z,12Z,15Z,18Z,21Z)-3-Oxotetracosahexa-6,9,12,15,18,21-enoyl-CoA  (cytosol)
   Genes: EGBHEG_13825 or EGBHEG_24725
   KEGG R07937; MetaNetX MNXR111520

15. rxn07743 (rxn07743_c0), EC 2.3.1.9, 2.3.1.16
   Acetyl-CoA + (4Z,7Z,10Z,13Z,16Z)-Docosapentaenoyl-CoA ⇌ CoA + (6Z,9Z,12Z,15Z,18Z)-3-Oxotetracosapenta-6,9,12,15,18-enoyl-CoA  (cytosol)
   Genes: EGBHEG_13825 or EGBHEG_24725
   KEGG R07953; MetaNetX MNXR111536

16. 7-methyl-3-oxo-6-octenoyl-CoA:acetyl-CoA C-acyltransferase (rxn07880_c0), EC 2.3.1.9, 2.3.1.16
   CoA + 7-Methyl-3-oxo-6-octenoyl-CoA ⇌ Acetyl-CoA + 5-Methylhex-4-enoyl-CoA  (cytosol)
   Genes: EGBHEG_13825 or EGBHEG_24725
   KEGG R08091; MetaNetX MNXR111670

17. 3-methylcrotonyl-CoA:acetyl-CoA C-acyltransferase (rxn07884_c0), EC 2.3.1.9, 2.3.1.16
   CoA + 5-Methyl-3-oxo-4-hexenoyl-CoA ⇌ H+ + Acetyl-CoA + Dimethylacryloyl-CoA  (cytosol)
   Genes: EGBHEG_13825 or EGBHEG_24725
   KEGG R08095; MetaNetX MNXR111674

18. 3-ketoacyl-CoA thiolase (rxn08767_c0), EC 2.3.1.9, 2.3.1.16
   CoA + 3-Oxostearoyl-CoA → H+ + Acetyl-CoA + Palmitoyl-CoA  (cytosol)
   Genes: EGBHEG_13825 or EGBHEG_24725

19. 3alpha,7alpha,12alpha-trihydroxy-5beta-cholanoyl-CoA:propanoyl-CoA C-acyltransferase (rxn02639_c0), EC 2.3.1.176, 2.3.1.154
   Propionyl-CoA + Choloyl-CoA ⇌ CoA + 3alpha,7alpha,12alpha-Trihydroxy-5beta-24-oxocholestanoyl-CoA  (cytosol)
   KEGG R03719; MetaNetX MNXR108369

20. acetyl-CoA C-acyltransferase, putative / 3-ketoacyl-CoA thiolase, putative (rxn03288_c0), EC 2.3.1.9, 2.3.1.16
   CoA + 3alpha,7alpha-Dihydroxy-5beta-24-oxocholestanoyl-CoA → Propionyl-CoA + Chenodeoxyglycocholoyl-CoA  (cytosol)
   Genes: EGBHEG_13825 or EGBHEG_24725

21. 4,8,12-Trimethyltridecanoyl-CoA:propanoyl-CoA C2-4,8,12-trimethyltridecanoyltransferase (rxn03636_c0), EC 2.3.1.176, 2.3.1.154
   Propionyl-CoA + 4,8,12-Trimethyltridecanoyl-CoA ⇌ CoA + 3-Oxopristanoyl-CoA  (cytosol)
   KEGG R05330; MetaNetX MNXR109488

22. Propanoyl-CoA:acetyl-CoA C-acyltransferase (rxn14138_c0), EC 2.3.1.176, 2.3.1.154
   Propionyl-CoA + Chenodeoxycholoyl-CoA ⇌ CoA + 3alpha,7alpha-Dihydroxy-5beta-24-oxocholestanoyl-CoA  (cytosol)
   KEGG R04811; MetaNetX MNXR109135